Pathway: Degradation of aromatic compounds - Corynebacterium diphtheriae 241
KEGG pathway cdp01220
Organism: Corynebacterium diphtheriae 241 (Prokaryotes > Bacteria > Actinomycetota > Corynebacterium)
Projected from a reference pathway through KEGG orthologs, so not all of it need apply to this organism.
Class: Pathway map

[Reactions]
- 1-Hydroxymethylnaphthalene => 1-Naphthaldehyde. 1-Hydroxymethylnaphthalene + NAD+ <=> 1-Naphthaldehyde + NADH + H+ (R06917, EC 1.1.1.1). Catalysed by alcohol dehydrogenase, propanol-preferring: adhA (CD241_2007).
- (2-Naphthyl)methanol => 2-Naphthaldehyde. (2-Naphthyl)methanol + NAD+ <=> 2-Naphthaldehyde + NADH + H+ (R06927, EC 1.1.1.1). Catalysed by alcohol dehydrogenase, propanol-preferring: adhA.
